Valine, leucine and isoleucine degradation in an organism or community that the file does not name
Subsystem of Escherichia_41 (cgj-tang/MAMBO_MCMC_run), a genome-scale metabolic model of an organism or community that the file does not name. It holds 8 reactions and 6 genes.
The model file names no subsystems; reactions are grouped by the subsystem or pathway that their identifiers have in BiGG, VMH, KEGG or MetaCyc, so a group may be only a fragment of its pathway.

- H2O + Methacrylyl-CoA ⇌ (S)-3-Hydroxyisobutyryl-CoA in the cytosol_0. (S)-3-Hydroxyisobutyryl-CoA hydro-lyase (EC 4.2.1.17), encoded by (kb|g.2945.peg.2450) or (kb|g.2945.peg.1721).
- NAD + 2-methyl-3-hydroxy-butyryl-CoA ⇌ NADH + H+ + 2-Methylacetoacetyl-CoA in the cytosol_0. (2S,3S)-3-hydroxy-2-methylbutanoyl-CoA:NAD+ oxidoreductase (EC 1.1.1.178, 1.1.1.35), encoded by unknown gene and ((kb|g.2945.peg.2450) or (kb|g.2945.peg.1721)).
- Acetyl-CoA + Propionyl-CoA ⇌ CoA + 2-Methylacetoacetyl-CoA in the cytosol_0. Propanoyl-CoA:acetyl-CoA C-acyltransferase (EC 2.3.1.16, 2.3.1.9), encoded by (kb|g.2945.peg.1860) or (kb|g.2945.peg.2242).
- 2-Oxoglutarate + L-Leucine ⇌ L-Glutamate + 4MOP in the cytosol_0. L-Leucine:2-oxoglutarate aminotransferase (EC 2.6.1.42, 2.6.1.6, 2.6.1.67), encoded by kb|g.2945.peg.2809.
- 2-Oxoglutarate + L-Isoleucine ⇌ L-Glutamate + 3MOP in the cytosol_0. L-Isoleucine:2-oxoglutarate aminotransferase (EC 2.6.1.42), encoded by kb|g.2945.peg.2809.
- 2-Oxoglutarate + L-Valine ⇌ L-Glutamate + 3-Methyl-2-oxobutanoate in the cytosol_0. L-Valine:2-oxoglutarate aminotransferase (EC 2.6.1.42, 2.6.1.6), encoded by kb|g.2945.peg.2809.
- L-methylmalonyl-CoA ⇌ Succinyl-CoA in the cytosol_0. 2 Methyl 3 oxopropanoyl CoA CoA carbonylmutase (EC 5.4.99.2), encoded by kb|g.2945.peg.4315.
- 2-methyl-3-hydroxy-butyryl-CoA ⇌ H2O + Tiglyl-CoA in the cytosol_0. (2S,3S)-3-Hydroxy-2-methylbutanoyl-CoA hydro-liase (EC 4.2.1.17), encoded by (kb|g.2945.peg.2450) or (kb|g.2945.peg.1721).

Genes: kb|g.2945.peg.2450, kb|g.2945.peg.1721, kb|g.2945.peg.2809, kb|g.2945.peg.1860, kb|g.2945.peg.2242, kb|g.2945.peg.4315